Pathway: Lysine degradation - Rhodospirillum rubrum F11
KEGG pathway rrf00310
Organism: Rhodospirillum rubrum F11 (Prokaryotes > Bacteria > Alphaproteobacteria > Rhodospirillum)
Derived from the reference map by orthology, which does not show that the pathway is active here.
Class: Metabolism > Amino acid metabolism

Reactions
  5-Oxopentanoate <=> Glutarate. 5-Oxopentanoate + NAD+ + H2O <=> Glutarate + NADH + H+ (R02401, EC 1.2.1.20). Catalysed by succinate-semialdehyde dehydrogenase / glutarate-semialdehyde dehydrogenase: F11_00680, F11_02375.
  Glutarate => Glutaryl-CoA. Glutarate + Succinyl-CoA <=> Glutaryl-CoA + Succinate (R13035, EC 2.8.3.-). Catalysed by glutaryl-CoA transferase: F11_10310.
  Glutaryl-CoA => Crotonoyl-CoA. Glutaryl-CoA + Electron-transferring flavoprotein <=> Crotonoyl-CoA + Reduced electron-transferring flavoprotein + CO2 (R02488, EC 1.3.8.6). Catalysed by glutaryl-CoA dehydrogenase: F11_10305.
  Crotonoyl-CoA => (S)-3-Hydroxybutanoyl-CoA. (S)-3-Hydroxybutanoyl-CoA <=> Crotonoyl-CoA + H2O (R03026, EC 4.2.1.17). Catalysed by enoyl-CoA hydratase: F11_19440.
  Acetoacetyl-CoA => Acetyl-CoA. 2 Acetyl-CoA <=> CoA + Acetoacetyl-CoA (R00238, EC 2.3.1.9). Catalysed by acetyl-CoA C-acetyltransferase: F11_10000, F11_17360, F11_01385, F11_07130, F11_07590.
  L-2-Aminoadipate 6-semialdehyde <=> L-2-Aminoadipate (R13037). Catalysed by L-aminoadipate-semialdehyde dehydrogenase: F11_01440.
  [Dihydrolipoyllysine-residue succinyltransferase] S-glutaryldihydrolipoyllysine => Glutaryl-CoA. Glutaryl-CoA + Enzyme N6-(dihydrolipoyl)lysine <=> CoA + [Dihydrolipoyllysine-residue succinyltransferase] S-glutaryldihydrolipoyllysine (R02571, EC 2.3.1.61). Catalysed by 2-oxoglutarate dehydrogenase E2 component (dihydrolipoamide succinyltransferase): F11_06285.
  Enzyme N6-(dihydrolipoyl)lysine => Enzyme N6-(lipoyl)lysine. Enzyme N6-(dihydrolipoyl)lysine + NAD+ <=> Enzyme N6-(lipoyl)lysine + NADH + H+ (R07618, EC 1.8.1.4). Catalysed by dihydrolipoyl dehydrogenase: F11_09650, F11_06290.
  L-Lysine <=> (3S)-3,6-Diaminohexanoate (R00461, EC 5.4.3.2). Catalysed by lysine 2,3-aminomutase: F11_01125.
  Acetoacetate + Butanoyl-CoA => Acetoacetyl-CoA. Butanoyl-CoA + Acetoacetate <=> Butanoic acid + Acetoacetyl-CoA (R01365, EC 2.8.3.9). Catalysed by acetate CoA/acetoacetate CoA-transferase alpha subunit: F11_07145, F11_07605; acetate CoA/acetoacetate CoA-transferase beta subunit: F11_07140, F11_07600.
  D-Lysine <=> 6-Amino-2-oxohexanoate. D-Lysine + 2-Oxo acid <=> 6-Amino-2-oxohexanoate + D-Amino acid (R02851, EC 2.6.1.21). Catalysed by D-alanine transaminase: F11_08670.
